One subsystem of AnabaenaPCC7120 (extrevaro/CYANICA), a genome-scale metabolic model of an organism or community that the file does not name: 13 reactions and 10 genes.

1. L-Alanine racemase, EC 5.1.1.1
   L-Alanine <-> D-Alanine  (vegetative cell cytoplasm)
   Genes: alr2458

2. D-AlanineD-Alanine ligase (ADP-forming), EC 6.3.2.4
   ATP + 2 D-Alanine -> ADP + Pi + D-Alanyl-D-alanine  (vegetative cell cytoplasm)
   Genes: all0980

3. UDP-N-acetylmuramoyl-L-alanyl-D-glutamyl-L-lysine:alanyl-D-alanine, EC 6.3.2.10
   ATP + D-Alanyl-D-alanine + UDP-N-acetylmuramoyl-L-alanyl-gamma-D-glutamyl-L-lysine -> ADP + Pi + UDPMurAc(oyl-L-Ala-D-gamma-Glu-L-Lys-D-Ala-D-Ala)  (vegetative cell cytoplasm)
   Genes: all0036

4. UDPMurAc(oyl-L-Ala-D-gamma-Glu-L-Lys-D-Ala-D-Ala):undecaprenyl-, EC 2.7.8.13
   UDPMurAc(oyl-L-Ala-D-gamma-Glu-L-Lys-D-Ala-D-Ala) + di-trans,poly-cis-Undecaprenyl phosphate <-> UMP + MurAc(oyl-L-Ala-D-gamma-Glu-L-Lys-D-Ala-D-Ala)-diphospho-undecaprenol  (vegetative cell cytoplasm)
   Genes: all4316

5. UDP-N-acetylglucosamine-N-acetylmuramyl-(pentapeptide)pyrophosphoryl-undecaprenol N-acetylglucosamine transferase, EC 2.4.1.227
   UDP-N-acetyl-alpha-D-glucosamine + MurAc(oyl-L-Ala-D-gamma-Glu-L-Lys-D-Ala-D-Ala)-diphospho-undecaprenol <-> UDP + Undecaprenyl-diphospho-N-acetylmuramoyl-(N-acetylglucosamine)-L-alanyl-gamma-D-glutamyl-L-lysyl-D-alanyl-D-alanine  (vegetative cell cytoplasm)
   Genes: alr0477

6. UDP-N-acetylmuramoyl-L-alanyl-D-glutamyl-meso-2,6-, EC 6.3.2.10, 6.3.2.13
   ATP + D-Alanyl-D-alanine + UDP-N-acetylmuramoyl-L-alanyl-D-gamma-glutamyl-meso-2,6-diaminopimelate -> ADP + Pi + UDP-N-acetylmuramoyl-L-alanyl-D-glutamyl-6-carboxy-L-lysyl-D-alanyl-D-alanine  (vegetative cell cytoplasm)
   Genes: all0036

7. UDPMurAc(oyl-L-Ala-D-gamma-Glu-L-Lys-D-Ala-D-Ala):undecaprenyl-, EC 2.7.8.13
   UDP-N-acetylmuramoyl-L-alanyl-D-glutamyl-6-carboxy-L-lysyl-D-alanyl-D-alanine + di-trans,poly-cis-Undecaprenyl phosphate -> UMP + Undecaprenyl-diphospho-N-acetylmuramoyl-L-alanyl-D-glutamyl-meso-2,6-diaminopimeloyl-D-alanyl-D-alanine  (vegetative cell cytoplasm)
   Genes: all4316

8. UDP-N-acetylglucosamine-N-acetylmuramyl-(pentapeptide)pyrophosphoryl-undecaprenol N-acetylglucosamine transferase, EC 2.4.1.227
   UDP-N-acetyl-alpha-D-glucosamine + Undecaprenyl-diphospho-N-acetylmuramoyl-L-alanyl-D-glutamyl-meso-2,6-diaminopimeloyl-D-alanyl-D-alanine -> UDP + Undecaprenyl-diphospho-N-acetylmuramoyl-(N-acetylglucosamine)-L-alanyl-D-glutamyl-meso-2,6-diaminopimeloyl-D-alanyl-D-alanine  (vegetative cell cytoplasm)
   Genes: alr0477

9. RA0416, EC 2.4.1.129
   H2O + Undecaprenyl-diphospho-N-acetylmuramoyl-(N-acetylglucosamine)-L-alanyl-D-glutamyl-meso-2,6-diaminopimeloyl-D-alanyl-D-alanine -> D-Alanine + di-trans,poly-cis-Undecaprenyl diphosphate + Peptidoglycan  (vegetative cell cytoplasm)
   Genes: alr0718

10. Undecaprenyl-diphosphate phosphohydrolase, EC 3.6.1.27
   H2O + di-trans,poly-cis-Undecaprenyl diphosphate -> Pi + di-trans,poly-cis-Undecaprenyl phosphate  (vegetative cell cytoplasm)
   Genes: all1214

11. Phosphoenolpyruvate:UDP-N-acetyl-D-glucosamine, EC 2.5.1.7
   Phosphoenolpyruvate + UDP-N-acetyl-alpha-D-glucosamine -> Pi + UDP-N-acetyl-3-(1-carboxyvinyl)-D-glucosamine  (vegetative cell cytoplasm)
   Genes: all0174

12. UDP-N-acetylmuramate:NADP+ oxidoreductase, EC 1.3.1.98
   NADP+ + UDP-N-acetylmuramate <-> H+ + NADPH + UDP-N-acetyl-3-(1-carboxyvinyl)-D-glucosamine  (vegetative cell cytoplasm)
   Genes: alr5066

13. UDP-N-acetylmuramate:L-alanine ligase (ADP-forming), EC 6.3.2.8
   ATP + L-Alanine + UDP-N-acetylmuramate -> ADP + Pi + UDP-N-acetylmuramoyl-L-alanine  (vegetative cell cytoplasm)
   Genes: alr5065

Genes: alr2458, all0174, all0980, alr5066, alr5065, all0036, alr0477, all1214, all4316, alr0718

Subsystem: Peptidoglycan biosynthesis